Butanoate metabolism in Clostridioides mangenotii LM2
Subsystem of EMBL GEMs Clostridioides mangenotii LM2, a genome-scale metabolic model of Clostridioides mangenotii LM2. It holds 4 reactions and 6 genes.
The model file names no subsystems; reactions are grouped by the subsystem or pathway that their identifiers have in BiGG, VMH, KEGG or MetaCyc, so a group may be only a fragment of its pathway.

reaction | equation | compartment | EC | gene rule | PMID
BTDD_RR: R R  butanediol dehydrogenase | Nicotinamide adenine dinucleotide + R R 2 3 Butanediol ⇌ H+ + Nicotinamide adenine dinucleotide - reduced + R Acetoin | cytosol | 1.1.1.4 | WP_027701516.1 | -
BUTKr: Butyrate kinase | ATP + Butyrate (n-C4:0) → ADP + Butanoyl phosphate | cytosol | 2.7.2.7 | WP_027701502.1 or WP_027703067.1 | -
PBUTT: Phosphate butyryltransferase | Butanoyl-CoA + Phosphate ⇌ Coenzyme A + Butanoyl phosphate | cytosol | 2.3.1.19 | WP_027702657.1 or WP_027703068.1 | -
HCO3E: HCO3 equilibration reaction | CO2 + H2O ⇌ H+ + Bicarbonate | cytosol | 4.2.1.1 | WP_027702259.1 (can also be spontaneous) | -